AGORA2 Eubacterium cellulosolvens LD2006: Phenylalanine metabolism
Organism: Eubacterium cellulosolvens LD2006
10 reactions and 11 genes.

1. 3-deoxy-D-arabino-heptulosonate 7-phosphate synthetase, EC 4.1.2.15
   D-Erythrose 4-phosphate + H2O + Phosphoenolpyruvate → 2-Dehydro-3-deoxy-D-arabino-heptonate 7-phosphate + phosphate  (cytosol)
   Genes: unknown gene and T358_RS0103670 and unknown gene

2. 3-dehydroquinate synthase, EC 4.2.3.4
   2-Dehydro-3-deoxy-D-arabino-heptonate 7-phosphate → 3-Dehydroquinate + phosphate  (cytosol)
   Genes: T358_RS0104205

3. 3-dehydroquinate dehydratase, irreversible, EC 4.2.1.10
   3-Dehydroquinate → 3-Dehydroshikimate + H2O  (cytosol)
   Genes: T358_RS17950

4. shikimate dehydrogenase, EC 1.1.1.25
   3-Dehydroshikimate + H+ + NADPH ⇌ NADP+ + Shikimate  (cytosol)
   Genes: T358_RS0100390

5. shikimate kinase, EC 2.7.1.71
   ATP + Shikimate → ADP + H+ + Shikimate 5-phosphate  (cytosol)
   Genes: T358_RS0102160 or T358_RS0111510

6. 3-phosphoshikimate 1-carboxyvinyltransferase, EC 2.5.1.19
   Phosphoenolpyruvate + Shikimate 5-phosphate ⇌ 5-O-(1-Carboxyvinyl)-3-phosphoshikimate + phosphate  (cytosol)
   Genes: T358_RS0113380

7. chorismate synthase, EC 4.2.3.5
   5-O-(1-Carboxyvinyl)-3-phosphoshikimate → chorismate + phosphate  (cytosol)
   Genes: T358_RS0102505

8. L-arogenate:2-oxoglutarate aminotransferase, EC 2.6.1.57
   L-Arogenate + Oxaloacetate ⇌ L-aspartate + Prephenate  (cytosol)
   Genes: T358_RS0101620

9. prephenate dehydratase, EC 4.2.1.51
   H+ + Prephenate → CO2 + H2O + keto-phenylpyruvate  (cytosol)
   Genes: T358_RS0104470

10. Phenylalanine Transaminase, EC 2.6.1.1, 2.6.1.42, 2.6.1.5, 2.6.1.57, 2.6.1.58, 2.6.1.9
   2-Oxoglutarate + L-phenylalanine ⇌ L-glutamate + keto-phenylpyruvate  (cytosol)
   Genes: T358_RS0101620 or (T358_RS0107800 and unknown gene)

Genes: T358_RS0102505, T358_RS0103670, T358_RS0104205, T358_RS17950, T358_RS0101620, T358_RS0107800, T358_RS0104470, T358_RS0113380, T358_RS0100390, T358_RS0102160, T358_RS0111510